Cardiolipin Biosynthesis CL(i-14:0/18:0/i-21:0/i-24:0) (PW242079)

Organism: Homo sapiens
Category: Metabolic

Reactions among these elements
1. Dihydroxyacetone phosphate + NADH => Glycerol 3-phosphate + NAD; enzyme: Glycerol-3-phosphate dehydrogenase [NAD(+)], cytoplasmic (GPD1)
2. Isotetradecanoyl-CoA + Glycerol 3-phosphate => Coenzyme A + LysoPA(i-14:0/0:0); enzyme: Glycerol-3-phosphate acyltransferase (GPAM)

Proteins
Glycerol-3-phosphate dehydrogenase [NAD(+)], cytoplasmic (GPD1, P21695); 1-Acyl-sn-glycerol-3-phosphate acyltransferase epsilon (AGPAT5, Q9NUQ2); Phosphatidate cytidylyltransferase 2 (CDS2, O95674); CDP-diacylglycerol--glycerol-3-phosphate 3-phosphatidyltransferase, mitochondrial (PGS1, Q32NB8); Phosphatidylglycerophosphatase and protein-tyrosine phosphatase 1 (PTPMT1, Q8WUK0); Cardiolipin synthase (CRLS1, Q9UJA2); Glycerol-3-phosphate acyltransferase

Genes in the diagram
GPAM

Metabolites
CDP-DG(i-21:0/i-24:0); Coenzyme A; Cytidine monophosphate; Cytidine triphosphate; Dihydroxyacetone phosphate; Glycerol 3-phosphate; Hydrogen Ion; Isotetradecanoyl-CoA; LysoPA(i-14:0/0:0); NAD; NADH; PG(16:0/16:0); Phosphate; Pyrophosphate; Stearoyl-CoA; Water

Description
Cardiolipin (CL) is an important component of the inner mitochondrial membrane where it constitutes about 20% of the total lipid composition. It is essential for the optimal function of numerous enzymes that are involved in mitochondrial energy metabolism (Wikipedia). Cardiolipin biosynthesis occurs mainly in the mitochondria, but there also exists an alternative synthesis route for CDP-diacylglycerol that takes place in the endoplasmic reticulum. This second route may supplement this pathway. All membrane-localized enzymes are coloured dark green in the image. First, dihydroxyacetone phosphate (or glycerone phosphate) from glycolysis is used by the cytosolic enzyme glycerol-3-phosphate dehydrogenase [NAD(+)] to synthesize sn-glycerol 3-phosphate. Second, the mitochondrial outer membrane enzyme glycerol-3-phosphate acyltransferase esterifies an acyl-group to the sn-1 position of sn-glycerol 3-phosphate to form 1-acyl-sn-glycerol 3-phosphate (lysophosphatidic acid or LPA). Third, the enzyme 1-acyl-sn-glycerol-3-phosphate acyltransferase converts LPA into phosphatidic acid (PA or 1,2-diacyl-sn-glycerol 3-phosphate) by esterifying an acyl-group to the sn-2 position of the glycerol backbone. PA is then transferred to the inner mitochondrial membrane to continue cardiolipin synthesis. Fourth, magnesium-dependent phosphatidate cytidylyltransferase catalyzes the conversion of PA into CDP-diacylglycerol. Fifth, CDP-diacylglycerol--glycerol-3-phosphate 3-phosphatidyltransferase synthesizes phosphatidylglycerophosphate (PGP). Sixth, phosphatidylglycerophosphatase and protein-tyrosine phosphatase dephosphorylates PGP to form phosphatidylglycerol (PG). Last, cardiolipin synthase catalyzes the synthesis of cardiolipin by transferring a phosphatidyl group from a second CDP-diacylglycerol to PG. It requires a divalent metal cation cofactor.

References
PMID 16678169, PMID 21173190, PMID 22409430, PMID 16460752